Pyrimidine metabolism in Homo sapiens (part 2 of 2)
Subsystem of ecModel_batch (SysBioChalmers/EnzymeConstrained_humanModels), a genome-scale metabolic model of Homo sapiens. It holds 295 reactions and 58 genes.

- 1.9841e-05 prot_Q9NRF8 [extracellular] + pmet_HMR_4194 [cytosol] => ADP [cytosol] + CTP [cytosol] + glutamate [cytosol] + 2 H+ [cytosol] + Pi [cytosol]. (No1), encoded by CTPS2.
- 1.9841e-05 prot_P17812 [extracellular] + pmet_HMR_4194 [cytosol] => ADP [cytosol] + CTP [cytosol] + glutamate [cytosol] + 2 H+ [cytosol] + Pi [cytosol]. (No2), encoded by CTPS1.
- 1.0522e-06 prot_O00746 [extracellular] + pmet_HMR_4006_REV [cytosol] => ADP [cytosol] + UTP [cytosol]. (reversible) (No2), encoded by NME4.
- 1.0522e-06 prot_Q9Y5B8 [extracellular] + pmet_HMR_4006_REV [cytosol] => ADP [cytosol] + UTP [cytosol]. (reversible) (No3), encoded by NME7.
- 1.0522e-06 prot_O75414 [extracellular] + pmet_HMR_4006_REV [cytosol] => ADP [cytosol] + UTP [cytosol]. (reversible) (No4), encoded by NME6.
- 1.0522e-06 prot_P15531 [extracellular] + pmet_HMR_4006_REV [cytosol] => ADP [cytosol] + UTP [cytosol]. (reversible) (No5), encoded by NME1.
- 1.0522e-06 prot_P22392 [extracellular] + pmet_HMR_4006_REV [cytosol] => ADP [cytosol] + UTP [cytosol]. (reversible) (No6), encoded by NME2.
- 2-deoxy-D-ribose-1-phosphate + H2O => deoxyribose + Pi in the cytosol. HMR_8072, no gene assigned.
- ADP + CTP => pmet_HMR_4030 in the mitochondria. (arm), encoded by NME1-NME2 or NME3 or NME4 or NME7 or NME6 or NME1 or NME2.
- 1.213e-06 prot_Q13232 [extracellular] + pmet_HMR_4030 [mitochondria] => ATP [mitochondria] + CDP [mitochondria]. (No1), encoded by NME3.
- ATP + CDP => pmet_HMR_4030_REV in the mitochondria. (reversible) (arm), encoded by NME1-NME2 or NME3 or NME4 or NME7 or NME6 or NME1 or NME2.
- 1.0522e-06 prot_Q13232 [extracellular] + pmet_HMR_4030_REV [mitochondria] => ADP [mitochondria] + CTP [mitochondria]. (reversible) (No1), encoded by NME3.
- 1.0522e-06 prot_O00746 [extracellular] + pmet_HMR_4030_REV [mitochondria] => ADP [mitochondria] + CTP [mitochondria]. (reversible) (No2), encoded by NME4.
- 1.0522e-06 prot_Q9Y5B8 [extracellular] + pmet_HMR_4030_REV [mitochondria] => ADP [mitochondria] + CTP [mitochondria]. (reversible) (No3), encoded by NME7.
- 1.0522e-06 prot_O75414 [extracellular] + pmet_HMR_4030_REV [mitochondria] => ADP [mitochondria] + CTP [mitochondria]. (reversible) (No4), encoded by NME6.
- 1.0522e-06 prot_P15531 [extracellular] + pmet_HMR_4030_REV [mitochondria] => ADP [mitochondria] + CTP [mitochondria]. (reversible) (No5), encoded by NME1.
- 1.0522e-06 prot_P22392 [extracellular] + pmet_HMR_4030_REV [mitochondria] => ADP [mitochondria] + CTP [mitochondria]. (reversible) (No6), encoded by NME2.
- 1.213e-06 prot_O00746 [extracellular] + pmet_HMR_4030 [mitochondria] => ATP [mitochondria] + CDP [mitochondria]. (No2), encoded by NME4.
- 1.213e-06 prot_Q9Y5B8 [extracellular] + pmet_HMR_4030 [mitochondria] => ATP [mitochondria] + CDP [mitochondria]. (No3), encoded by NME7.
- 1.213e-06 prot_O75414 [extracellular] + pmet_HMR_4030 [mitochondria] => ATP [mitochondria] + CDP [mitochondria]. (No4), encoded by NME6.
- 1.213e-06 prot_P15531 [extracellular] + pmet_HMR_4030 [mitochondria] => ATP [mitochondria] + CDP [mitochondria]. (No5), encoded by NME1.
- 1.213e-06 prot_P22392 [extracellular] + pmet_HMR_4030 [mitochondria] => ATP [mitochondria] + CDP [mitochondria]. (No6), encoded by NME2.
- ADP + dCTP => pmet_HMR_4670 in the cytosol. (arm), encoded by NME1-NME2 or NME3 or NME4 or NME7 or NME6 or NME1 or NME2.
- 1.9841e-07 prot_Q13232 [extracellular] + pmet_HMR_4670 [cytosol] => ATP [cytosol] + dCDP [cytosol]. (No1), encoded by NME3.
- ADP [cytosol] + dCDP [cytosol] + 1.4775e-06 prot_P30085 [extracellular] => ATP [cytosol] + dCMP [cytosol]. (No1), encoded by CMPK1.
- dCMP + H2O => pmet_HMR_4510 in the cytosol. (arm), encoded by NT5C2 or NT5C3A or NT5C or NT5E or NT5C3B or RBAK or NT5M.
- 9.6117e-07 prot_P49902 [extracellular] + pmet_HMR_4510 [cytosol] => deoxycytidine [cytosol] + Pi [cytosol]. (No1), encoded by NT5C2.
- ATP [cytosol] + deoxycytidine [cytosol] + 0.00069444 prot_P27707 [extracellular] => ADP [cytosol] + dCMP [cytosol] + H+ [cytosol]. (No1), encoded by DCK.
- ATP [cytosol] + dCMP [cytosol] + 3.8052e-06 prot_P30085 [extracellular] => ADP [cytosol] + dCDP [cytosol]. (reversible) (No1), encoded by CMPK1.
- ATP + dCDP => pmet_HMR_4670_REV in the cytosol. (reversible) (arm), encoded by NME1-NME2 or NME3 or NME4 or NME7 or NME6 or NME1 or NME2.
- 1.0522e-06 prot_Q13232 [extracellular] + pmet_HMR_4670_REV [cytosol] => ADP [cytosol] + dCTP [cytosol]. (reversible) (No1), encoded by NME3.
- 1.0522e-06 prot_O00746 [extracellular] + pmet_HMR_4670_REV [cytosol] => ADP [cytosol] + dCTP [cytosol]. (reversible) (No2), encoded by NME4.
- 1.0522e-06 prot_Q9Y5B8 [extracellular] + pmet_HMR_4670_REV [cytosol] => ADP [cytosol] + dCTP [cytosol]. (reversible) (No3), encoded by NME7.
- 1.0522e-06 prot_O75414 [extracellular] + pmet_HMR_4670_REV [cytosol] => ADP [cytosol] + dCTP [cytosol]. (reversible) (No4), encoded by NME6.
- 1.0522e-06 prot_P15531 [extracellular] + pmet_HMR_4670_REV [cytosol] => ADP [cytosol] + dCTP [cytosol]. (reversible) (No5), encoded by NME1.
- 1.0522e-06 prot_P22392 [extracellular] + pmet_HMR_4670_REV [cytosol] => ADP [cytosol] + dCTP [cytosol]. (reversible) (No6), encoded by NME2.
- 9.6117e-07 prot_Q9H0P0 [extracellular] + pmet_HMR_4510 [cytosol] => deoxycytidine [cytosol] + Pi [cytosol]. (No2), encoded by NT5C3A.
- 2.8607e-07 prot_Q8TCD5 [extracellular] + pmet_HMR_4510 [cytosol] => deoxycytidine [cytosol] + Pi [cytosol]. (No3), encoded by NT5C.
- 9.6117e-07 prot_P21589 [extracellular] + pmet_HMR_4510 [cytosol] => deoxycytidine [cytosol] + Pi [cytosol]. (No4), encoded by NT5E.
- 9.6117e-07 prot_Q969T7 [extracellular] + pmet_HMR_4510 [cytosol] => deoxycytidine [cytosol] + Pi [cytosol]. (No5), encoded by NT5C3B.
- 2.8607e-07 prot_Q9NYW8 [extracellular] + pmet_HMR_4510 [cytosol] => deoxycytidine [cytosol] + Pi [cytosol]. (No6), encoded by RBAK.
- 2.8607e-07 prot_Q9NPB1 [extracellular] + pmet_HMR_4510 [cytosol] => deoxycytidine [cytosol] + Pi [cytosol]. (No7), encoded by NT5M.
- 1.9841e-07 prot_O00746 [extracellular] + pmet_HMR_4670 [cytosol] => ATP [cytosol] + dCDP [cytosol]. (No2), encoded by NME4.
- 1.9841e-07 prot_Q9Y5B8 [extracellular] + pmet_HMR_4670 [cytosol] => ATP [cytosol] + dCDP [cytosol]. (No3), encoded by NME7.
- 1.9841e-07 prot_O75414 [extracellular] + pmet_HMR_4670 [cytosol] => ATP [cytosol] + dCDP [cytosol]. (No4), encoded by NME6.
- 1.9841e-07 prot_P15531 [extracellular] + pmet_HMR_4670 [cytosol] => ATP [cytosol] + dCDP [cytosol]. (No5), encoded by NME1.
- 1.9841e-07 prot_P22392 [extracellular] + pmet_HMR_4670 [cytosol] => ATP [cytosol] + dCDP [cytosol]. (No6), encoded by NME2.
- dADP + dTTP => pmet_HMR_6614 in the cytosol. (arm), encoded by NME1-NME2 or NME3 or NME4 or NME7 or NME6 or NME1 or NME2.
- 1.9841e-07 prot_Q13232 [extracellular] + pmet_HMR_6614 [cytosol] => dATP [cytosol] + dTDP [cytosol]. (No1), encoded by NME3.
- dATP + dTDP => pmet_HMR_6614_REV in the cytosol. (reversible) (arm), encoded by NME1-NME2 or NME3 or NME4 or NME7 or NME6 or NME1 or NME2.
- 2.0886e-05 prot_Q13232 [extracellular] + pmet_HMR_6614_REV [cytosol] => dADP [cytosol] + dTTP [cytosol]. (reversible) (No1), encoded by NME3.
- ADP + dTTP => pmet_HMR_4635 in the cytosol. (arm), encoded by NME1-NME2 or NME3 or NME4 or NME7 or NME6 or NME1 or NME2.
- 1.9841e-07 prot_Q13232 [extracellular] + pmet_HMR_4635 [cytosol] => ATP [cytosol] + dTDP [cytosol]. (No1), encoded by NME3.
- ADP [cytosol] + dTDP [cytosol] + 5.787e-05 prot_P23919 [extracellular] => ATP [cytosol] + dTMP [cytosol]. (No1), encoded by DTYMK.
- dTMP + H2O => pmet_HMR_4056 in the cytosol. (arm), encoded by NT5C2 or NT5C3A or NT5C or NT5E or NT5C3B or RBAK or NT5M.
- 9.6117e-07 prot_P49902 [extracellular] + pmet_HMR_4056 [cytosol] => Pi [cytosol] + thymidine [cytosol]. (No1), encoded by NT5C2.
- Pi + thymidine => pmet_HMR_4485_REV in the cytosol. (reversible) (arm), encoded by TYMP or PNP.
- 3.3875e-05 prot_P19971 [extracellular] + pmet_HMR_4485_REV [cytosol] => 2-deoxy-D-ribose-1-phosphate [cytosol] + thymine [cytosol]. (reversible) (No1), encoded by TYMP.
- 2-deoxy-D-ribose-1-phosphate + thymine => pmet_HMR_4485 in the cytosol. (arm), encoded by TYMP or PNP.
- 3.3875e-05 prot_P19971 [extracellular] + pmet_HMR_4485 [cytosol] => Pi [cytosol] + thymidine [cytosol]. (No1), encoded by TYMP.
- 2.5253e-06 prot_P00491 [extracellular] + pmet_HMR_4485 [cytosol] => Pi [cytosol] + thymidine [cytosol]. (No2), encoded by PNP.
- H+ [cytosol] + NADH [cytosol] + thymine [cytosol] + 0.00024958 prot_Q12882 [extracellular] => dihydrothymine [cytosol] + NAD+ [cytosol]. (No1), encoded by DPYD.
- H+ [cytosol] + NADPH [cytosol] + thymine [cytosol] + 0.00024958 prot_Q12882 [extracellular] => dihydrothymine [cytosol] + NADP+ [cytosol]. (No1), encoded by DPYD.
- 2.5253e-06 prot_P00491 [extracellular] + pmet_HMR_4485_REV [cytosol] => 2-deoxy-D-ribose-1-phosphate [cytosol] + thymine [cytosol]. (reversible) (No2), encoded by PNP.
- 9.6117e-07 prot_Q9H0P0 [extracellular] + pmet_HMR_4056 [cytosol] => Pi [cytosol] + thymidine [cytosol]. (No2), encoded by NT5C3A.
- 4.5687e-05 prot_Q8TCD5 [extracellular] + pmet_HMR_4056 [cytosol] => Pi [cytosol] + thymidine [cytosol]. (No3), encoded by NT5C.
- 9.6117e-07 prot_P21589 [extracellular] + pmet_HMR_4056 [cytosol] => Pi [cytosol] + thymidine [cytosol]. (No4), encoded by NT5E.
- 9.6117e-07 prot_Q969T7 [extracellular] + pmet_HMR_4056 [cytosol] => Pi [cytosol] + thymidine [cytosol]. (No5), encoded by NT5C3B.
- 9.6117e-07 prot_Q9NYW8 [extracellular] + pmet_HMR_4056 [cytosol] => Pi [cytosol] + thymidine [cytosol]. (No6), encoded by RBAK.
- 4.5687e-05 prot_Q9NPB1 [extracellular] + pmet_HMR_4056 [cytosol] => Pi [cytosol] + thymidine [cytosol]. (No7), encoded by NT5M.
- ATP [cytosol] + dTMP [cytosol] + 9.2593e-05 prot_P23919 [extracellular] => ADP [cytosol] + dTDP [cytosol]. (reversible) (No1), encoded by DTYMK.
- dTDP [cytosol] + H+ [cytosol] + PEP [cytosol] + 2.3501e-07 prot_P14618 [extracellular] => dTTP [cytosol] + pyruvate [cytosol]. (No1), encoded by PKM.
- dTTP [cytosol] + pyruvate [cytosol] + 2.3501e-07 prot_P14618 [extracellular] => dTDP [cytosol] + H+ [cytosol] + PEP [cytosol]. (reversible) (No1), encoded by PKM.
- ATP + dTDP => pmet_HMR_4635_REV in the cytosol. (reversible) (arm), encoded by NME1-NME2 or NME3 or NME4 or NME7 or NME6 or NME1 or NME2.
- 2.0886e-05 prot_Q13232 [extracellular] + pmet_HMR_4635_REV [cytosol] => ADP [cytosol] + dTTP [cytosol]. (reversible) (No1), encoded by NME3.
- 2.0886e-05 prot_O00746 [extracellular] + pmet_HMR_4635_REV [cytosol] => ADP [cytosol] + dTTP [cytosol]. (reversible) (No2), encoded by NME4.
- 2.0886e-05 prot_Q9Y5B8 [extracellular] + pmet_HMR_4635_REV [cytosol] => ADP [cytosol] + dTTP [cytosol]. (reversible) (No3), encoded by NME7.
- 2.0886e-05 prot_O75414 [extracellular] + pmet_HMR_4635_REV [cytosol] => ADP [cytosol] + dTTP [cytosol]. (reversible) (No4), encoded by NME6.
- 2.0886e-05 prot_P15531 [extracellular] + pmet_HMR_4635_REV [cytosol] => ADP [cytosol] + dTTP [cytosol]. (reversible) (No5), encoded by NME1.
- 2.0886e-05 prot_P22392 [extracellular] + pmet_HMR_4635_REV [cytosol] => ADP [cytosol] + dTTP [cytosol]. (reversible) (No6), encoded by NME2.
- H+ [cytosol] + PEP [cytosol] + UDP [cytosol] + 2.3501e-07 prot_P14618 [extracellular] => pyruvate [cytosol] + UTP [cytosol]. (No1), encoded by PKM.
- dihydrofolate [cytosol] + dTMP [cytosol] + 5.787e-06 prot_P04818 [extracellular] => 5,10-methylene-THF [cytosol] + dUMP [cytosol]. (reversible) (No1), encoded by TYMS.
- 5,10-methylene-THF [cytosol] + dUMP [cytosol] + 5.787e-06 prot_P04818 [extracellular] => dihydrofolate [cytosol] + dTMP [cytosol]. (No1), encoded by TYMS.
- dUMP + H2O => pmet_HMR_4642 in the cytosol. (arm), encoded by NT5C or NT5M.
- 2.8607e-07 prot_Q8TCD5 [extracellular] + pmet_HMR_4642 [cytosol] => deoxyuridine [cytosol] + Pi [cytosol]. (No1), encoded by NT5C.
- deoxyuridine [cytosol] + dGTP [cytosol] + 5.2411e-05 prot_P04183 [extracellular] => dGDP [cytosol] + dUMP [cytosol] + H+ [cytosol]. (No1), encoded by TK1.
- 2.8607e-07 prot_Q9NPB1 [extracellular] + pmet_HMR_4642 [cytosol] => deoxyuridine [cytosol] + Pi [cytosol]. (No2), encoded by NT5M.
- 1.9841e-07 prot_O00746 [extracellular] + pmet_HMR_4635 [cytosol] => ATP [cytosol] + dTDP [cytosol]. (No2), encoded by NME4.
- 1.9841e-07 prot_Q9Y5B8 [extracellular] + pmet_HMR_4635 [cytosol] => ATP [cytosol] + dTDP [cytosol]. (No3), encoded by NME7.
- 1.9841e-07 prot_O75414 [extracellular] + pmet_HMR_4635 [cytosol] => ATP [cytosol] + dTDP [cytosol]. (No4), encoded by NME6.
- 1.9841e-07 prot_P15531 [extracellular] + pmet_HMR_4635 [cytosol] => ATP [cytosol] + dTDP [cytosol]. (No5), encoded by NME1.
- 1.9841e-07 prot_P22392 [extracellular] + pmet_HMR_4635 [cytosol] => ATP [cytosol] + dTDP [cytosol]. (No6), encoded by NME2.
- 2.0886e-05 prot_O00746 [extracellular] + pmet_HMR_6614_REV [cytosol] => dADP [cytosol] + dTTP [cytosol]. (reversible) (No2), encoded by NME4.
- 2.0886e-05 prot_Q9Y5B8 [extracellular] + pmet_HMR_6614_REV [cytosol] => dADP [cytosol] + dTTP [cytosol]. (reversible) (No3), encoded by NME7.
- 2.0886e-05 prot_O75414 [extracellular] + pmet_HMR_6614_REV [cytosol] => dADP [cytosol] + dTTP [cytosol]. (reversible) (No4), encoded by NME6.
- 2.0886e-05 prot_P15531 [extracellular] + pmet_HMR_6614_REV [cytosol] => dADP [cytosol] + dTTP [cytosol]. (reversible) (No5), encoded by NME1.
- 2.0886e-05 prot_P22392 [extracellular] + pmet_HMR_6614_REV [cytosol] => dADP [cytosol] + dTTP [cytosol]. (reversible) (No6), encoded by NME2.
- 1.9841e-07 prot_O00746 [extracellular] + pmet_HMR_6614 [cytosol] => dATP [cytosol] + dTDP [cytosol]. (No2), encoded by NME4.
- 1.9841e-07 prot_Q9Y5B8 [extracellular] + pmet_HMR_6614 [cytosol] => dATP [cytosol] + dTDP [cytosol]. (No3), encoded by NME7.
- 1.9841e-07 prot_O75414 [extracellular] + pmet_HMR_6614 [cytosol] => dATP [cytosol] + dTDP [cytosol]. (No4), encoded by NME6.
- 1.9841e-07 prot_P15531 [extracellular] + pmet_HMR_6614 [cytosol] => dATP [cytosol] + dTDP [cytosol]. (No5), encoded by NME1.
- 1.9841e-07 prot_P22392 [extracellular] + pmet_HMR_6614 [cytosol] => dATP [cytosol] + dTDP [cytosol]. (No6), encoded by NME2.
- dADP + dTTP => pmet_HMR_6615 in the mitochondria. (arm), encoded by NME1-NME2 or NME3 or NME4 or NME7 or NME6 or NME1 or NME2.
- 1.9841e-07 prot_Q13232 [extracellular] + pmet_HMR_6615 [mitochondria] => dATP [mitochondria] + dTDP [mitochondria]. (No1), encoded by NME3.
- dATP + dTDP => pmet_HMR_6615_REV in the mitochondria. (reversible) (arm), encoded by NME1-NME2 or NME3 or NME4 or NME7 or NME6 or NME1 or NME2.
- 2.0886e-05 prot_Q13232 [extracellular] + pmet_HMR_6615_REV [mitochondria] => dADP [mitochondria] + dTTP [mitochondria]. (reversible) (No1), encoded by NME3.
- dADP [mitochondria] + dTDP [mitochondria] + 5.787e-05 prot_P23919 [extracellular] => dATP [mitochondria] + dTMP [mitochondria]. (No1), encoded by DTYMK.
- dATP [mitochondria] + dTMP [mitochondria] + 9.2593e-05 prot_P23919 [extracellular] => dADP [mitochondria] + dTDP [mitochondria]. (reversible) (No1), encoded by DTYMK.
- dTMP + H2O => pmet_HMR_4484 in the mitochondria. (arm), encoded by NT5C2 or NT5C3A or NT5C or NT5E or NT5C3B or RBAK or NT5M.
- 9.6117e-07 prot_P49902 [extracellular] + pmet_HMR_4484 [mitochondria] => Pi [mitochondria] + thymidine [mitochondria]. (No1), encoded by NT5C2.
- 9.6117e-07 prot_Q9H0P0 [extracellular] + pmet_HMR_4484 [mitochondria] => Pi [mitochondria] + thymidine [mitochondria]. (No2), encoded by NT5C3A.
- 4.5687e-05 prot_Q8TCD5 [extracellular] + pmet_HMR_4484 [mitochondria] => Pi [mitochondria] + thymidine [mitochondria]. (No3), encoded by NT5C.
- 9.6117e-07 prot_P21589 [extracellular] + pmet_HMR_4484 [mitochondria] => Pi [mitochondria] + thymidine [mitochondria]. (No4), encoded by NT5E.
- 9.6117e-07 prot_Q969T7 [extracellular] + pmet_HMR_4484 [mitochondria] => Pi [mitochondria] + thymidine [mitochondria]. (No5), encoded by NT5C3B.
- 9.6117e-07 prot_Q9NYW8 [extracellular] + pmet_HMR_4484 [mitochondria] => Pi [mitochondria] + thymidine [mitochondria]. (No6), encoded by RBAK.
- 4.5687e-05 prot_Q9NPB1 [extracellular] + pmet_HMR_4484 [mitochondria] => Pi [mitochondria] + thymidine [mitochondria]. (No7), encoded by NT5M.
- ATP [mitochondria] + dTMP [mitochondria] + 9.2593e-05 prot_P23919 [extracellular] => ADP [mitochondria] + dTDP [mitochondria]. DTMP Kinase in Mitochondria (No1), encoded by DTYMK.
- 2.0886e-05 prot_O00746 [extracellular] + pmet_HMR_6615_REV [mitochondria] => dADP [mitochondria] + dTTP [mitochondria]. (reversible) (No2), encoded by NME4.
- 2.0886e-05 prot_Q9Y5B8 [extracellular] + pmet_HMR_6615_REV [mitochondria] => dADP [mitochondria] + dTTP [mitochondria]. (reversible) (No3), encoded by NME7.
- 2.0886e-05 prot_O75414 [extracellular] + pmet_HMR_6615_REV [mitochondria] => dADP [mitochondria] + dTTP [mitochondria]. (reversible) (No4), encoded by NME6.
- 2.0886e-05 prot_P15531 [extracellular] + pmet_HMR_6615_REV [mitochondria] => dADP [mitochondria] + dTTP [mitochondria]. (reversible) (No5), encoded by NME1.
- 2.0886e-05 prot_P22392 [extracellular] + pmet_HMR_6615_REV [mitochondria] => dADP [mitochondria] + dTTP [mitochondria]. (reversible) (No6), encoded by NME2.
- 1.9841e-07 prot_O00746 [extracellular] + pmet_HMR_6615 [mitochondria] => dATP [mitochondria] + dTDP [mitochondria]. (No2), encoded by NME4.
- 1.9841e-07 prot_Q9Y5B8 [extracellular] + pmet_HMR_6615 [mitochondria] => dATP [mitochondria] + dTDP [mitochondria]. (No3), encoded by NME7.
- 1.9841e-07 prot_O75414 [extracellular] + pmet_HMR_6615 [mitochondria] => dATP [mitochondria] + dTDP [mitochondria]. (No4), encoded by NME6.
- 1.9841e-07 prot_P15531 [extracellular] + pmet_HMR_6615 [mitochondria] => dATP [mitochondria] + dTDP [mitochondria]. (No5), encoded by NME1.
- 1.9841e-07 prot_P22392 [extracellular] + pmet_HMR_6615 [mitochondria] => dATP [mitochondria] + dTDP [mitochondria]. (No6), encoded by NME2.
- dADP + dTTP => pmet_HMR_6616 in the nucleus. (arm), encoded by NME1-NME2 or NME3 or NME4 or NME7 or NME6 or NME1 or NME2.
- 1.9841e-07 prot_Q13232 [extracellular] + pmet_HMR_6616 [nucleus] => dATP [nucleus] + dTDP [nucleus]. (No1), encoded by NME3.
- dATP + dTDP => pmet_HMR_6616_REV in the nucleus. (reversible) (arm), encoded by NME1-NME2 or NME3 or NME4 or NME7 or NME6 or NME1 or NME2.
- 2.0886e-05 prot_Q13232 [extracellular] + pmet_HMR_6616_REV [nucleus] => dADP [nucleus] + dTTP [nucleus]. (reversible) (No1), encoded by NME3.
- 2.0886e-05 prot_O00746 [extracellular] + pmet_HMR_6616_REV [nucleus] => dADP [nucleus] + dTTP [nucleus]. (reversible) (No2), encoded by NME4.
- 2.0886e-05 prot_Q9Y5B8 [extracellular] + pmet_HMR_6616_REV [nucleus] => dADP [nucleus] + dTTP [nucleus]. (reversible) (No3), encoded by NME7.
- 2.0886e-05 prot_O75414 [extracellular] + pmet_HMR_6616_REV [nucleus] => dADP [nucleus] + dTTP [nucleus]. (reversible) (No4), encoded by NME6.
- 2.0886e-05 prot_P15531 [extracellular] + pmet_HMR_6616_REV [nucleus] => dADP [nucleus] + dTTP [nucleus]. (reversible) (No5), encoded by NME1.
- 2.0886e-05 prot_P22392 [extracellular] + pmet_HMR_6616_REV [nucleus] => dADP [nucleus] + dTTP [nucleus]. (reversible) (No6), encoded by NME2.
- 1.9841e-07 prot_O00746 [extracellular] + pmet_HMR_6616 [nucleus] => dATP [nucleus] + dTDP [nucleus]. (No2), encoded by NME4.
- 1.9841e-07 prot_Q9Y5B8 [extracellular] + pmet_HMR_6616 [nucleus] => dATP [nucleus] + dTDP [nucleus]. (No3), encoded by NME7.
- 1.9841e-07 prot_O75414 [extracellular] + pmet_HMR_6616 [nucleus] => dATP [nucleus] + dTDP [nucleus]. (No4), encoded by NME6.
- 1.9841e-07 prot_P15531 [extracellular] + pmet_HMR_6616 [nucleus] => dATP [nucleus] + dTDP [nucleus]. (No5), encoded by NME1.
- 1.9841e-07 prot_P22392 [extracellular] + pmet_HMR_6616 [nucleus] => dATP [nucleus] + dTDP [nucleus]. (No6), encoded by NME2.
- H2O + dGTP + 4.2735e-07 prot_Q9BY32 => H+ + PPi + dGMP in the extracellular. 2-Deoxyguanosine 5-Triphosphate Pyrophosphohydrolase (No1), encoded by ITPA.
- H+ + PPi + dGMP + 4.2735e-07 prot_Q9BY32 => H2O + dGTP in the extracellular. 2-Deoxyguanosine 5-Triphosphate Pyrophosphohydrolase (reversible) (No1), encoded by ITPA.
- H2O + dTDP + 2.0949e-07 prot_P49961 => H+ + Pi + dTMP in the extracellular. DTDP Diphosphohydrolase (No1), encoded by ENTPD1.
- H+ + Pi + dTMP + 2.0949e-07 prot_P49961 => H2O + dTDP in the extracellular. DTDP Diphosphohydrolase (reversible) (No1), encoded by ENTPD1.
- H+ + Pi + dTDP + 2.0949e-07 prot_P49961 => H2O + dTTP in the extracellular. DTTP Nucleotidohydrolase (reversible) (No1), encoded by ENTPD1.
- H2O + dTTP + 9.7775e-08 prot_P49961 => H+ + Pi + dTDP in the extracellular. DTTP Nucleotidohydrolase (No1), encoded by ENTPD1.